Model Exported from COBRA Toolbox (emilpaulitz/PCM): MetaCyc:guanosine ribonucleotides de novo biosynthesis
Organism: Arabidopsis thaliana
4 reactions and 10 genes.

reaction | equation | compartment | EC | gene rule | PMID
ATP:GDP phosphotransferase | Adenosine 5-triphosphate + Guanosine diphosphate -> Adenosine 5-diphosphate + Guanosine triphosphate | chloroplast | 2.7.4.6 | NDPK3 | -
ATP:GMP phosphotransferase | Adenosine 5-triphosphate + GMP <-> Adenosine 5-diphosphate + Guanosine diphosphate + 2 H+, proton | chloroplast | 2.7.4.8 | AT3G06200 [At3g06200] | -
IMP:NAD+ oxidoreductase | H2O, water + NAD+ + H+, proton + Inosine 5-Monophosphate <-> NADH + Xanthosine 5'-phosphate | chloroplast | 1.1.1.205 | GRMZM2G035042_T01.CDS | -
xanthosine-5'-phosphate:L-glutamine amido-ligase (AMP-forming) | H2O, water + Adenosine 5-triphosphate + Glutamine + Xanthosine 5'-phosphate -> Diphosphate, Pyrophosphate + Adenosine 5-monophosphate + Glutamate + 2 H+, proton + GMP | chloroplast | 6.3.5.2 | GRMZM2G029573_T02.CDS or GRMZM2G029573_T03.CDS or GRMZM2G029573_T04.CDS or GRMZM2G147450_T03.CDS or GRMZM2G147450_T01.CDS or GRMZM2G147450_T02.CDS or GRMZM2G029573_T01.CDS | -